Cardiolipin Biosynthesis CL(11:0/i-19:0/a-25:0/a-25:0) (SMP0263146)

Organism: Mus musculus
Category: Metabolite Pathway / Metabolic

Summary
Cardiolipin (CL) is an important component of the inner mitochondrial membrane where it constitutes about 20% of the total lipid composition. It is essential for the optimal function of numerous enzymes that are involved in mitochondrial energy metabolism (Wikipedia). Cardiolipin biosynthesis occurs mainly in the mitochondria, but there also exists an alternative synthesis route for CDP-diacylglycerol that takes place in the endoplasmic reticulum. This second route may supplement this pathway. All membrane-localized enzymes are coloured dark green in the image. First, dihydroxyacetone phosphate (or glycerone phosphate) from glycolysis is used by the cytosolic enzyme glycerol-3-phosphate dehydrogenase [NAD(+)] to synthesize sn-glycerol 3-phosphate. Second, the mitochondrial outer membrane enzyme glycerol-3-phosphate acyltransferase esterifies an acyl-group to the sn-1 position of sn-glycerol 3-phosphate to form 1-acyl-sn-glycerol 3-phosphate (lysophosphatidic acid or LPA). Third, the enzyme 1-acyl-sn-glycerol-3-phosphate acyltransferase converts LPA into phosphatidic acid (PA or 1,2-diacyl-sn-glycerol 3-phosphate) by esterifying an acyl-group to the sn-2 position of the glycerol backbone. PA is then transferred to the inner mitochondrial membrane to continue cardiolipin synthesis. Fourth, magnesium-dependent phosphatidate cytidylyltransferase catalyzes the conversion of PA into CDP-diacylglycerol. Fifth, CDP-diacylglycerol--glycerol-3-phosphate 3-phosphatidyltransferase synthesizes phosphatidylglycerophosphate (PGP). Sixth, phosphatidylglycerophosphatase and protein-tyrosine phosphatase dephosphorylates PGP to form phosphatidylglycerol (PG). Last, cardiolipin synthase catalyzes the synthesis of cardiolipin by transferring a phosphatidyl group from a second CDP-diacylglycerol to PG. It requires a divalent metal cation cofactor.

References
PMID 3027100, PMID 3755721, PMID 3015943, PMID 1721057, PMID 16682971, PMID 16141072